Pathway: RNA degradation - Chryseobacterium sp. PMSZPI
KEGG pathway chrr03018
Organism: Chryseobacterium sp. PMSZPI (Prokaryotes > Bacteria > Bacteroidota > Chryseobacterium)
Projected from a reference pathway through KEGG orthologs, so not all of it need apply to this organism.
Only part of this genome's gene assignments is listed here.
Class: Genetic Information Processing > Folding, sorting and degradation

Genes
pfkA (ACL0VS_05435): 6-phosphofructokinase 1 [K00850; EC 2.7.1.11]
ppk1 (ACL0VS_01025): polyphosphate kinase [K00937; EC 2.7.4.1]
ppk1 (ACL0VS_03920): polyphosphate kinase [K00937; EC 2.7.4.1]
eno (ACL0VS_11525): enolase 1/2/3 [K01689; EC 4.2.1.11]
rho (ACL0VS_10465): transcription termination factor Rho [K03628]
dnaK (ACL0VS_03910): molecular chaperone DnaK [K04043]
groL (ACL0VS_05810): chaperonin GroEL [K04077; EC 5.6.1.7]
ACL0VS_14685: DEAD/DEAH box helicase [K05592; EC 5.6.2.7]
rnr (ACL0VS_09030): ribonuclease R [K12573; EC 3.1.13.1]
rny (ACL0VS_16630): ribonucrease Y [K18682; EC 3.1.-.-]
